# Cardiolipin Biosynthesis CL(i-13:0/18:2(9Z,11Z)/i-13:0/a-25:0) (SMP0055069, PW055977)

Organism: Homo sapiens
Category: Disease

## Summary
Cardiolipin (CL) is an important component of the inner mitochondrial membrane where it constitutes about 20% of the total lipid composition. It is essential for the optimal function of numerous enzymes that are involved in mitochondrial energy metabolism. (Wikipedia) Cardiolipin biosynthesis occurs mainly in the mitochondria, but there also exists an alternative synthesis route for CDP-diacylglycerol that takes place in the endoplasmic reticulum. This second route may supplement this pathway. All membrane-localized enzymes are coloured dark green in the image. First, dihydroxyacetone phosphate (or glycerone phosphate) from glycolysis is used by the cytosolic enzyme glycerol-3-phosphate dehydrogenase [NAD(+)] to synthesize sn-glycerol 3-phosphate. Second, the mitochondrial outer membrane enzyme glycerol-3-phosphate acyltransferase esterifies an acyl-group to the sn-1 position of sn-glycerol 3-phosphate to form 1-acyl-sn-glycerol 3-phosphate (lysophosphatidic acid or LPA). Third, the enzyme 1-acyl-sn-glycerol-3-phosphate acyltransferase converts LPA into phosphatidic acid (PA or 1,2-diacyl-sn-glycerol 3-phosphate) by esterifying an acyl-group to the sn-2 position of the glycerol backbone. PA is then transferred to the inner mitochondrial membrane to continue cardiolipin synthesis. Fourth, magnesium-dependent phosphatidate cytidylyltransferase catalyzes the conversion of PA into CDP-diacylglycerol. Fifth, CDP-diacylglycerol--glycerol-3-phosphate 3-phosphatidyltransferase synthesizes phosphatidylglycerophosphate (PGP). Sixth, phosphatidylglycerophosphatase and protein-tyrosine phosphatase dephosphorylates PGP to form phosphatidylglycerol (PG). Last, cardiolipin synthase catalyzes the synthesis of cardiolipin by transferring a phosphatidyl group from a second CDP-diacylglycerol to PG. It requires a divalent metal cation cofactor. Newly synthesized cardiolipins undergo remodeling, a process carried out by the enzyme tafazzin. A mutated tafazzin gene disrupts this post-synthetic remodeling and causes Barth syndrome (BTHS), an X-linked human disease (PMID: 16973164). BTHS patients seem to lack acyl specificity and consequently, many potential cardiolipin species can exist (PMID: 16226238).

## Proteins
Phosphatidate cytidylyltransferase 2 (CDS2, O95674); Cardiolipin synthase (CRLS1, Q9UJA2); CDP-diacylglycerol--glycerol-3-phosphate 3-phosphatidyltransferase, mitochondrial (PGS1, Q32NB8); Glycerol-3-phosphate acyltransferase 1, mitochondrial (GPAM, Q9HCL2); Glycerol-3-phosphate dehydrogenase [NAD(+)], cytoplasmic (GPD1, P21695); Phosphatidylglycerophosphatase and protein-tyrosine phosphatase 1 (PTPMT1, Q8WUK0); 1-acyl-sn-glycerol-3-phosphate acyltransferase epsilon (AGPAT5, Q9NUQ2)

## Metabolites
(9Z,11Z)-Octadecadienoyl-CoA; CDP-DG(i-13:0/18:2(9Z,11Z)); CDP-DG(i-13:0/a-25:0); CL(i-13:0/18:2(9Z,11Z)/i-13:0/a-25:0); Coenzyme A; Cytidine monophosphate; Cytidine triphosphate; Dihydroxyacetone phosphate; Glycerol 3-phosphate; Hydrogen Ion; Isotridecanoyl-CoA; LPA(i-13:0/0:0); NAD; NADH; PA(i-13:0/18:2(9Z,11Z)); PG(i-13:0/18:2(9Z,11Z)); PGP(i-13:0/18:2(9Z,11Z)); Phosphate; Pyrophosphate; Water

## Reactions and transport
1. NADH + Dihydroxyacetone phosphate + Hydrogen Ion => NAD + Glycerol 3-phosphate; enzyme: Glycerol-3-phosphate dehydrogenase [NAD(+)], cytoplasmic (GPD1)
2. Isotridecanoyl-CoA + Glycerol 3-phosphate => Coenzyme A + LPA(i-13:0/0:0); enzyme: Glycerol-3-phosphate acyltransferase 1, mitochondrial (GPAM)
3. LPA(i-13:0/0:0) + (9Z,11Z)-Octadecadienoyl-CoA => PA(i-13:0/18:2(9Z,11Z)) + Coenzyme A; enzyme: 1-acyl-sn-glycerol-3-phosphate acyltransferase epsilon (AGPAT5)
4. PA(i-13:0/18:2(9Z,11Z)) + Cytidine triphosphate => CDP-DG(i-13:0/18:2(9Z,11Z)) + Pyrophosphate; enzyme: Phosphatidate cytidylyltransferase 2 (CDS2); EC 2.7.7.41
5. CDP-DG(i-13:0/18:2(9Z,11Z)) + Glycerol 3-phosphate => Cytidine monophosphate + PGP(i-13:0/18:2(9Z,11Z)); enzyme: CDP-diacylglycerol--glycerol-3-phosphate 3-phosphatidyltransferase, mitochondrial (PGS1); EC 2.7.8.5
6. Water + PGP(i-13:0/18:2(9Z,11Z)) => PG(i-13:0/18:2(9Z,11Z)) + Phosphate; enzyme: Phosphatidylglycerophosphatase and protein-tyrosine phosphatase 1 (PTPMT1)
7. CDP-DG(i-13:0/a-25:0) + PG(i-13:0/18:2(9Z,11Z)) => Cytidine monophosphate + CL(i-13:0/18:2(9Z,11Z)/i-13:0/a-25:0); enzyme: Cardiolipin synthase (CRLS1)

## Linked pathways
Glycolysis via Dihydroxyacetone phosphate

## References
PMID 16678169, PMID 21173190, PMID 22409430, PMID 18238778, PMID 16460752, PMID 24549054, PMID 7772607, PMID 14702039, PMID 17974005